# NAD Salvage (SMP0405989)

Organism: Parabacteroides sp. D13
Category: Metabolite Pathway / Metabolic
Propagated by homology from SMP0000850

## Summary
NAD molecules have a relatively short half-life. NAD can be degraded by enzymes, and the degraded NAD molecule can be recouped by NAD salvage cycles. NAD salvage cycles can be used for recycling degraded NAD products such as nicotinamide and nicotinamide D-ribonucleotide. NAD salvage cycles can also be used for absorption of exogenous NAD+. NAD reacts spontaneously with water resulting in the release of hydrogen ion, AMP and beta-nicotinamide D-ribonucleotide. This enzyme can either interact spontaneously with water resulting in the release of D-ribofuranose 5-phosphate, hydrogen ion and Nacinamide. On the other hand beta-nicotinamide D-ribonucleotide can also react with water through NMN amidohydrolase resulting in ammonium, and Nicotinate beta-D-ribonucleotide. Also it can interact with water spontaneously resulting in the release of phosphate resulting in a Nicotinamide riboside. Niacinamide interacts with water through a nicotinamidase resulting in a release of ammonium and nicotinic acid. Nicotinic acid interacts with water and phosphoribosyl pyrophosphate through an ATP driven nicotinate phosphoribosyltransferase resulting in the release of ADP, pyrophosphate and phosphate and nicotinate beta-D-ribonucleotide. Nicotinamide riboside interacts with an ATP driven NadR DNA-binding transcriptional repressor and NMN adenylyltransferase (Escherichia coli) resulting in a ADP, hydrogen ion and beta-nicotinamide D-ribonucleotide. The latter interacts with ATP and hydrogen ions through NadR DNA-binding transcriptional repressor and NMN adenylyltransferase resulting in pyrophosphate and NAD. Nicotinate beta-D-ribonucleotide is adenylated through the interaction with ATP and a hydrogen ion through a nicotinate-mononucleotide adenylyltransferase resulting in pyrophosphate and Nicotinic acid adenine dinucleotide. Nicotinic acid adenine dinucleotide interacts with L-glutamine and water through an ATP driven NAD synthease, NH3-dependent resulting in AMP, pyrophosphate, hydrogen ion, L-glutamic acid and NAD.